# Cardiolipin Biosynthesis CL(16:1(9Z)/18:0/22:5(4Z,7Z,10Z,13Z,16Z)/16:1(9Z)) (SMP0069075, PW070088)

Organism: Mus musculus
Category: Metabolic

## Summary
Cardiolipin (CL) is an important component of the inner mitochondrial membrane where it constitutes about 20% of the total lipid composition. It is essential for the optimal function of numerous enzymes that are involved in mitochondrial energy metabolism (Wikipedia). Cardiolipin biosynthesis occurs mainly in the mitochondria, but there also exists an alternative synthesis route for CDP-diacylglycerol that takes place in the endoplasmic reticulum. This second route may supplement this pathway. All membrane-localized enzymes are coloured dark green in the image. First, dihydroxyacetone phosphate (or glycerone phosphate) from glycolysis is used by the cytosolic enzyme glycerol-3-phosphate dehydrogenase [NAD(+)] to synthesize sn-glycerol 3-phosphate. Second, the mitochondrial outer membrane enzyme glycerol-3-phosphate acyltransferase esterifies an acyl-group to the sn-1 position of sn-glycerol 3-phosphate to form 1-acyl-sn-glycerol 3-phosphate (lysophosphatidic acid or LPA). Third, the enzyme 1-acyl-sn-glycerol-3-phosphate acyltransferase converts LPA into phosphatidic acid (PA or 1,2-diacyl-sn-glycerol 3-phosphate) by esterifying an acyl-group to the sn-2 position of the glycerol backbone. PA is then transferred to the inner mitochondrial membrane to continue cardiolipin synthesis. Fourth, magnesium-dependent phosphatidate cytidylyltransferase catalyzes the conversion of PA into CDP-diacylglycerol. Fifth, CDP-diacylglycerol--glycerol-3-phosphate 3-phosphatidyltransferase synthesizes phosphatidylglycerophosphate (PGP). Sixth, phosphatidylglycerophosphatase and protein-tyrosine phosphatase dephosphorylates PGP to form phosphatidylglycerol (PG). Last, cardiolipin synthase catalyzes the synthesis of cardiolipin by transferring a phosphatidyl group from a second CDP-diacylglycerol to PG. It requires a divalent metal cation cofactor.

## Steps
1. NADH + Dihydroxyacetone phosphate + Hydrogen Ion => NAD + Glycerol 3-phosphate; catalysed by Glycerol-3-phosphate dehydrogenase [NAD(+)], cytoplasmic (Gpd1)
2. Palmitoleyl-CoA + Glycerol 3-phosphate => Coenzyme A + LPA(16:1(9Z)/0:0); catalysed by Glycerol-3-phosphate acyltransferase 1, mitochondrial (Gpam)
3. Stearoyl-CoA + LPA(16:1(9Z)/0:0) => Coenzyme A + PA(16:1(9Z)/18:0); catalysed by 1-acyl-sn-glycerol-3-phosphate acyltransferase epsilon (Agpat5)
4. Transport: PA(16:1(9Z)/18:0) [Mitochondrial Outer Membrane] => PA(16:1(9Z)/18:0) [Mitochondrial Inner Membrane]
5. PA(16:1(9Z)/18:0) + Cytidine triphosphate => Pyrophosphate + CDP-DG(16:1(9Z)/18:0); catalysed by Phosphatidate cytidylyltransferase 2 (Cds2); EC 2.7.7.41
6. CDP-DG(16:1(9Z)/18:0) + Glycerol 3-phosphate => PGP(16:1(9Z)/18:0) + Cytidine monophosphate; catalysed by CDP-diacylglycerol--glycerol-3-phosphate 3-phosphatidyltransferase, mitochondrial (Pgs1); EC 2.7.8.5
7. PGP(16:1(9Z)/18:0) + Water => PG(16:1(9Z)/18:0) + Phosphate; catalysed by Phosphatidylglycerophosphatase and protein-tyrosine phosphatase 1 (Ptpmt1)
8. CDP-DG(22:5(4Z,7Z,10Z,13Z,16Z)/16:1(9Z)) + PG(16:1(9Z)/18:0) => Cytidine monophosphate + CL(16:1(9Z)/18:0/22:5(4Z,7Z,10Z,13Z,16Z)/16:1(9Z)); catalysed by Cardiolipin synthase (CMP-forming) (Crls1)

## Linked pathways
Glycolysis via Dihydroxyacetone phosphate

## Proteins
Glycerol-3-phosphate acyltransferase 1, mitochondrial (Gpam, Q61586); Phosphatidylglycerophosphatase and protein-tyrosine phosphatase 1 (Ptpmt1, Q66GT5); CDP-diacylglycerol--glycerol-3-phosphate 3-phosphatidyltransferase, mitochondrial (Pgs1, Q8BHF7); Phosphatidate cytidylyltransferase 2 (Cds2, Q99L43); 1-acyl-sn-glycerol-3-phosphate acyltransferase epsilon (Agpat5, Q9D1E8); Cardiolipin synthase (CMP-forming) (Crls1, Q80ZM8); Glycerol-3-phosphate dehydrogenase [NAD(+)], cytoplasmic (Gpd1, P13707)

## Metabolites
CDP-DG(16:1(9Z)/18:0); CDP-DG(22:5(4Z,7Z,10Z,13Z,16Z)/16:1(9Z)); CL(16:1(9Z)/18:0/22:5(4Z,7Z,10Z,13Z,16Z)/16:1(9Z)); Coenzyme A; Cytidine monophosphate; Cytidine triphosphate; Dihydroxyacetone phosphate; Glycerol 3-phosphate; Hydrogen Ion; LPA(16:1(9Z)/0:0); NAD; NADH; PA(16:1(9Z)/18:0); PG(16:1(9Z)/18:0); PGP(16:1(9Z)/18:0); Palmitoleyl-CoA; Phosphate; Pyrophosphate; Stearoyl-CoA; Water